585528.19 (emmamglass/bacterialvaginosis_interactions): Primary bile acid biosynthesis
Organism: Gardnerella vaginalis ATCC 14018 = JCM 11026
4 reactions and 1 gene.
The model file names no subsystems; reactions are grouped by the subsystem or pathway that their identifiers have in BiGG, VMH, KEGG or MetaCyc, so a group may be only a fragment of its pathway.
Gene identifiers with a prefix, such as metg:HT051_02635, appear to be sequence matches in KEGG and can belong to other species.

1. Glycochenodeoxycholate amidohydrolase (rxn02795_c), EC 3.5.1.24
   Glycochenodeoxycholate + H2O ⇌ Glycine + Chenodiol  (cytosol)
   Genes: metg:HT051_02635

2. Glycocholate amidohydrolase (rxn04068_c), EC 3.5.1.24
   Glycocholate + H2O ⇌ Cholate + Glycine  (cytosol)
   Genes: metg:HT051_02635

3. Taurocholate amidohydrolase (rxn02015_c), EC 3.5.1.24
   Taurocholate + H2O ⇌ Taurine + Cholate  (cytosol)
   Genes: metg:HT051_02635

4. chenodeoxycholoyltaurine amidohydrolase (rxn02796_c), EC 3.5.1.24, 3.5.1.74
   Taurochenodeoxycholate + H2O ⇌ Taurine + Chenodiol  (cytosol)
   Genes: metg:HT051_02635